Generated from BioCyc Pathway/Genome Database (SystemsBioinformatics/pub-data): UDPNAGSYN-PWY, OANTIGEN-PWY
Organism: Pseudomonas putida KT2440
6 reactions and 3 genes.

reaction | equation | compartment | EC | gene rule | PMID
L-GLN-FRUCT-6-P-AMINOTRANS-RXN: D-fructose-6-phosphate amidotransferase | beta-D-fructofuranose 6-phosphate + L-glutamine <=> D-glucosamine 6-phosphate + L-glutamate | CCO-CYTOSOL | 2.6.1.16 | PP_5409 | -
RXN-16424 | a phosphorylated phosphoglucosamine mutase + D-glucosamine 6-phosphate => glucosamine 1,6-diphosphate + a phosphoglucosamine mutase | CCO-CYTOSOL | - | PP_4716 | -
RXN0-7139 | glucosamine 1,6-diphosphate + a phosphoglucosamine mutase => a phosphorylated phosphoglucosamine mutase + D-glucosamine 1-phosphate | CCO-CYTOSOL | - | PP_4716 | -
_2.3.1.157-RXN: 2.3.1.157-RXN | D-glucosamine 1-phosphate + acetyl-CoA => N-acetyl-alpha-D-glucosamine 1-phosphate + coenzyme A + H+ | CCO-CYTOSOL | 2.3.1.157 | PP_5411 | -
NAG1P-URIDYLTRANS-RXN: UTP:N-acetyl-alpha-D-glucosamine-1-phosphate uridylyltransferase | UTP + N-acetyl-alpha-D-glucosamine 1-phosphate + H+ => UDP-N-acetyl-alpha-D-glucosamine + diphosphate | CCO-CYTOSOL | 2.7.7.23 | PP_5411 | -
_5.4.2.10-RXN: 5.4.2.10-RXN | D-glucosamine 6-phosphate <=> D-glucosamine 1-phosphate | CCO-CYTOSOL | 5.4.2.10 | PP_4716 | -

Genes: PP_5411, PP_5409, PP_4716